Pathway: Nicotinate and nicotinamide metabolism - Plantactinospora sp. KBS50
KEGG pathway plk00760
Organism: Plantactinospora sp. KBS50 (Prokaryotes > Bacteria > Actinomycetota > Plantactinospora)
Genes are placed on KEGG's reference pathway by orthology. The organism may not use every step.
Class: Metabolism > Metabolism of cofactors and vitamins

NAD biosynthesis, aspartate => quinolinate => NAD (module M00115, partly present)
1) L-Aspartate => Iminoaspartate. L-Aspartate + Oxygen <=> Iminoaspartate + Hydrogen peroxide (R00481, EC 1.4.3.16). Catalysed by L-aspartate oxidase: CIK06_26930.
2) Iminoaspartate => Quinolinate. Quinolinate + 2 H2O + Orthophosphate <=> Iminoaspartate + Glycerone phosphate (R04292, EC 2.5.1.72). Catalysed by quinolinate synthase: CIK06_20830.
3) Quinolinate => Nicotinate D-ribonucleotide. Reaction R03348. No gene is listed for this step.
4) Nicotinate D-ribonucleotide <=> Deamino-NAD+. ATP + Nicotinate D-ribonucleotide <=> Diphosphate + Deamino-NAD+ (R03005, EC 2.7.7.1, 2.7.7.18). Catalysed by nicotinate-nucleotide adenylyltransferase: CIK06_22110; HTH-type transcriptional regulator, transcriptional repressor of NAD biosynthesis genes: CIK06_16475.
5) Deamino-NAD+ => NAD+. ATP + Deamino-NAD+ + L-Glutamine + H2O <=> AMP + Diphosphate + NAD+ + L-Glutamate (R00257, EC 6.3.5.1). Catalysed by NAD+ synthase (glutamine-hydrolysing): CIK06_21040.

Further reactions
Succinate semialdehyde => Succinate. Succinate semialdehyde + NAD+ + H2O <=> Succinate + NADH + H+ (R00713, EC 1.2.1.16). Catalysed by succinate-semialdehyde dehydrogenase / glutarate-semialdehyde dehydrogenase: CIK06_10685, CIK06_16800.
Succinate semialdehyde => Succinate. Succinate semialdehyde + NADP+ + H2O <=> Succinate + NADPH + H+ (R00714, EC 1.2.1.16, 1.2.1.79). Catalysed by succinate-semialdehyde dehydrogenase / glutarate-semialdehyde dehydrogenase: CIK06_10685, CIK06_16800.
Nicotinate D-ribonucleotide <=> Nicotinate. Nicotinate D-ribonucleotide + Diphosphate + ADP + Orthophosphate <=> Nicotinate + 5-Phospho-alpha-D-ribose 1-diphosphate + ATP + H2O + H+ (R01724, EC 6.3.4.21). Catalysed by nicotinate phosphoribosyltransferase: CIK06_06020.
Nicotinate D-ribonucleotide => Nicotinate D-ribonucleoside. Nicotinate D-ribonucleotide + H2O <=> Nicotinate D-ribonucleoside + Orthophosphate (R03346, EC 3.1.3.5). Catalysed by 5'-nucleotidase: CIK06_04665.
Nicotinate D-ribonucleoside <=> Nicotinate. Nicotinate D-ribonucleoside + Orthophosphate <=> Nicotinate + alpha-D-Ribose 1-phosphate + H+ (R02295, EC 2.4.2.1). Catalysed by purine-nucleoside phosphorylase: deoD (CIK06_27435).
Deamino-NAD+ => Nicotinate D-ribonucleotide. Deamino-NAD+ + H2O <=> AMP + Nicotinate D-ribonucleotide (R03004, EC 3.6.1.22). Catalysed by NAD+ diphosphatase: CIK06_24420, CIK06_27485.
Nicotinamide => Nicotinate. Nicotinamide + H2O <=> Nicotinate + Ammonia (R01268, EC 3.5.1.19). Catalysed by nicotinamidase/pyrazinamidase: CIK06_06015.
NAD+ => Nicotinamide D-ribonucleotide. NAD+ + H2O <=> AMP + Nicotinamide D-ribonucleotide (R00103, EC 3.6.1.22). Catalysed by NAD+ diphosphatase: CIK06_24420, CIK06_27485.
Nicotinamide D-ribonucleotide <=> NAD+. ATP + Nicotinamide D-ribonucleotide <=> Diphosphate + NAD+ (R00137, EC 2.7.7.1, 2.7.7.18). Catalysed by nicotinate-nucleotide adenylyltransferase: CIK06_22110; HTH-type transcriptional regulator, transcriptional repressor of NAD biosynthesis genes: CIK06_16475.
NAD+ => NADP+. ATP + NAD+ <=> ADP + NADP+ (R00104, EC 2.7.1.23). Catalysed by NAD+ kinase: CIK06_10320, CIK06_11895.
NAD+ <=> NADP+. NADPH + NAD+ <=> NADP+ + NADH (R00112, EC 1.6.1.1). Catalysed by NAD(P) transhydrogenase: CIK06_25925.
Nicotinamide D-ribonucleotide => Nicotinate D-ribonucleotide. Nicotinamide D-ribonucleotide + H2O <=> Nicotinate D-ribonucleotide + Ammonia (R02322, EC 3.5.1.42). Catalysed by nicotinamide-nucleotide amidase: CIK06_07685.
Nicotinamide D-ribonucleotide => Nicotinamide-beta-riboside. Nicotinamide D-ribonucleotide + H2O <=> Nicotinamide-beta-riboside + Orthophosphate (R02323, EC 3.1.3.5). Catalysed by 5'-nucleotidase: CIK06_04665.
Nicotinamide-beta-riboside <=> Nicotinamide. Nicotinamide-beta-riboside + Orthophosphate <=> Nicotinamide + alpha-D-Ribose 1-phosphate (R02294, EC 2.4.2.1). Catalysed by purine-nucleoside phosphorylase: deoD.
Nicotinamide-beta-riboside => Nicotinamide D-ribonucleotide. ATP + Nicotinamide-beta-riboside <=> ADP + Nicotinamide D-ribonucleotide (R02324, EC 2.7.1.22). Catalysed by HTH-type transcriptional regulator, transcriptional repressor of NAD biosynthesis genes: CIK06_16475.
